AGORA2 Bacillus cereus TIAC219: Alanine and aspartate metabolism
Organism: Bacillus cereus TIAC219
15 reactions and 38 genes.

1. L-alanine dehydrogenase, EC 1.4.1.1
   L-alanine + Water + Nicotinamide adenine dinucleotide => proton + Nicotinamide adenine dinucleotide - reduced + Ammonium + Pyruvate  (cytosol)
   Genes: 718222.3.4468.peg or 718222.3.5632.peg

2. ala-L[c]:3-oxopropanoate aminotransferase, EC 2.6.1.18
   2-methyl-3-oxopropanoate + L-alanine <=> (S)-3-aminoisobutyric acid + Pyruvate  (cytosol)
   Genes: WP_000648395.1 or WP_000312919.1
   MetaNetX MNXR6030

3. Alanine Racemase, EC 5.1.1.1
   L-alanine <=> D-alanine  (cytosol)
   Genes: 718222.3.1774.peg or 718222.3.6033.peg
   Rhea 20252; KEGG R00401; MetaNetX MNXR95693

4. D-alanine--D-alanine ligase (EC 6.3.2.4)
   2 D-alanine + ATP => ADP + D-Alanyl-D-alanine + proton + hydrogenphosphate  (cytosol)
   MetaNetX MNXR614

5. D-Amino acid dehydrogenase, EC 1.4.99.1
   D-alanine + Flavin adenine dinucleotide oxidized + Water => Flavin adenine dinucleotide reduced + Ammonium + Pyruvate  (cytosol)
   Genes: IAY_RS22650
   MetaNetX MNXR82105

6. D-Aspartate:2-oxoglutarate aminotransferase
   4-hydroxy-2-oxoglutarate(2-) + D-aspartate <=> erythro-4-hydroxy-L-glutamate(1-) + Oxaloacetate  (cytosol)
   Genes: WP_000312919.1 or WP_000648395.1

7. Aspartate Transaminase, EC 2.6.1.1
   2-Oxoglutarate + L-aspartate <=> L-glutamate + Oxaloacetate  (cytosol)
   Genes: 718222.3.1855.peg or 718222.3.187.peg or 718222.3.2285.peg or 718222.3.3469.peg or 718222.3.3497.peg or 718222.3.3565.peg or 718222.3.3635.peg or 718222.3.5088.peg or 718222.3.6110.peg or 718222.3.6146.peg or 718222.3.6862.peg or 718222.3.912.peg
   Rhea 21827; KEGG R00355; MetaNetX MNXR96079

8. D-Aspartate Oxidase
   D-aspartate + Water + O2 => Hydrogen peroxide + Ammonium + Oxaloacetate  (cytosol)
   Genes: WP_001215272.1

9. N-Acetyl-L-Aspartate Amidohydrolase, EC 3.5.1.15
   N-acetyl-L-aspartate(2-) + Water => Acetate + L-aspartate  (cytosol)
   Genes: IAY_RS20480
   MetaNetX MNXR101806

10. Argininosuccinate Synthase, EC 6.3.4.5
   L-aspartate + ATP + L-citrulline => AMP + N(omega)-(L-Arginino)succinate + proton + Diphosphate  (cytosol)
   Genes: 718222.3.4475_23.peg
   Rhea 10935; KEGG R01954; MetaNetX MNXR95949

11. Argininosuccinate Lyase, EC 4.3.2.1
   N(omega)-(L-Arginino)succinate <=> L-arginine + Fumarate  (cytosol)
   Genes: 718222.3.2899_25.peg or 718222.3.4474_26.peg or 718222.3.5339_25.peg or 718222.3.690_26.peg
   Rhea 24023; KEGG R01086; MetaNetX MNXR95948

12. Asparagine Synthase (Glutamine-Hydrolysing), EC 6.3.5.4
   L-aspartate + ATP + L-glutamine + Water => AMP + L-asparagine + L-glutamate + proton + Diphosphate  (cytosol)
   Genes: 718222.3.2127_11.peg or 718222.3.3144_11.peg or 718222.3.4956_13.peg
   Rhea 12231; KEGG R00578; MetaNetX MNXR96059

13. L-Asparagine Amidohydrolase / Cyanoamino Acid Metabolism / Nitrogen Metabolism Ec:3.5.1.1 Ec:3.5.1.38
   L-asparagine + Water => L-aspartate + Ammonium  (cytosol)
   Genes: 718222.3.2335_15.peg or 718222.3.261_16.peg
   MetaNetX MNXR81754

14. asparagine synthetase, EC 6.3.1.1
   L-aspartate + ATP + Ammonium => AMP + L-asparagine + proton + Diphosphate  (cytosol)
   Genes: 718222.3.2021.peg
   MetaNetX MNXR81756

15. L-aspartase, EC 4.3.1.1
   L-aspartate => Fumarate + Ammonium  (cytosol)
   Genes: WP_000562136.1 or WP_000426142.1 or IAY_RS32925 or WP_000224183.1 or IAY_RS13995 or IAY_RS01225
   Rhea 16604; KEGG R00490; MetaNetX MNXR96099

Genes: 718222.3.4468.peg, 718222.3.5632.peg, 718222.3.1774.peg, 718222.3.6033.peg, 718222.3.2899_25.peg, 718222.3.4474_26.peg, 718222.3.5339_25.peg, 718222.3.690_26.peg, 718222.3.4475_23.peg, 718222.3.2127_11.peg, 718222.3.3144_11.peg, 718222.3.4956_13.peg, 718222.3.2021.peg, WP_000562136.1, WP_000426142.1, IAY_RS32925, WP_000224183.1, IAY_RS13995, IAY_RS01225, 718222.3.1855.peg, 718222.3.187.peg, 718222.3.2285.peg, 718222.3.3469.peg, 718222.3.3497.peg, 718222.3.3565.peg, 718222.3.3635.peg, 718222.3.5088.peg, 718222.3.6110.peg, 718222.3.6146.peg, 718222.3.6862.peg, 718222.3.912.peg, IAY_RS22650, WP_000312919.1, WP_000648395.1, WP_001215272.1, IAY_RS20480, 718222.3.2335_15.peg, 718222.3.261_16.peg